One subsystem of 520.1019 (emmamglass/ProbioticsAndWomensHealth), a genome-scale metabolic model of Bordetella pertussis: 16 reactions and 14 genes.
The model file names no subsystems; reactions are grouped by the subsystem or pathway that their identifiers have in BiGG, VMH, KEGG or MetaCyc, so a group may be only a fragment of its pathway.
Identifiers like bpe:BP3135 are KEGG genes, often of other species, which seem to stand in for this genome's matching genes.

1. 4-Fumarylacetoacetate fumarylhydrola, EC 3.7.1.2
   Fumarylacetoacetate + H2O -> H+ + Fumarate + Acetoacetate  (cytosol)
   Genes: bpe:BP3135

2. 3-Maleylpyruvate cis-trans-isomerase, EC 5.2.1.2, 5.2.1.4
   Maleylpyruvate <-> 3-Fumarylpyruvate  (cytosol)
   Genes: bpe:BP1238

3. 3-Fumarylpyruvate Fumarylhydrolase, EC 3.7.1.-, 3.7.1.20, 3.7.1.5
   3-Fumarylpyruvate + H2O -> Pyruvate + H+ + Fumarate  (cytosol)
   Genes: tro:trd_A0475 or bpe:BP2532

4. rxn01203, EC 4.1.2.-
   Pyruvate + 4-Oxobutanoate <-> 2,4-Dihydroxyhept-2-enedioate  (cytosol)
   Genes: hol:HORIV_59410 or das:Daes_0101

5. 3-Hydroxyphenylacetate,NADH:oxygen oxidoreductase (3-hydroxylating), EC 1.14.13.3, 1.14.14.9
   3-Hydroxyphenylacetate + NADH + O2 + H+ -> Homoprotocatechuate + H2O + NAD  (cytosol)
   Genes: roa:Pd630_LPD00219

6. 4-hydroxyphenylacetate,NADH:oxygen oxidoreductase (3-hydroxylating), EC 1.14.13.3, 1.14.14.9
   4-Hydroxyphenylacetate + NADH + O2 + H+ -> Homoprotocatechuate + H2O + NAD  (cytosol)
   Genes: roa:Pd630_LPD00219

7. 3,4-Dihydroxy-L-Phenylalanine:Oxygen 4,5-Oxidoreductase (Recyclizing), EC 1.13.11.-, 1.13.11.29
   L-Dopa + O2 -> 4-(L-Alanin-3-yl)-2-hydroxy-cis,cis-muconate 6-semialdehyde + H+  (cytosol)
   Genes: bbm:BN115_1745

8. Adrenaline Oxidase, EC 1.4.3.4
   L-Adrenaline + H2O + O2 -> H2O2 + Methanamine + 3,4-Dihydroxymandelaldehyde  (cytosol)
   Genes: thw:BMG03_05790

9. 3,4-Dihydroxyphenylglycolaldehyde Reductase, EC 1.1.1.1
   3,4-Dihydroxymandelaldehyde + NADH + H+ <-> 3,4-Dihydroxyphenylethyleneglycol + NAD  (cytosol)
   Genes: bpe:BP3751 or bpe:BP2601 or bpe:BP0777 or bpt:Bpet3517

10. Normetanephrine Oxidase, EC 1.4.3.4
   L-Normetanephrine + H2O + O2 -> 3-Methoxy-4-hydroxyphenylglycolaldehyde + NH3 + H2O2  (cytosol)
   Genes: thw:BMG03_05790

11. 4-(2-Aminoethyl)-1,2-benzenediol:oxygen, EC 1.4.3.21, 1.4.3.4, 1.4.3.6
   Dopamine + H2O + O2 -> Protocatechuatealdehyde + NH3 + H2O2  (cytosol)
   Genes: thw:BMG03_05790

12. Tyramine:oxygen oxidoreductase(deaminating)(flavin-containing), EC 1.4.3.21, 1.4.3.4, 1.4.3.6
   Tyramine + H2O + O2 -> 4-Hydroxyphenylacetaldehyde + NH3 + H2O2  (cytosol)
   Genes: thw:BMG03_05790

13. Metanephrine Oxidase, EC 1.4.3.4
   L-Metanephrine + H2O + O2 -> H2O2 + Methanamine + 3-Methoxy-4-hydroxyphenylglycolaldehyde  (cytosol)
   Genes: thw:BMG03_05790

14. 3-Methoxytyramine:Oxygen Oxidoreductase (Deaminating) (Copper-Containing), EC 1.4.3.4
   3-Methoxytyramine + H2O + O2 -> 3-Methoxy-4-hydroxyphenylacetaldehyde + NH3 + H2O2  (cytosol)
   Genes: thw:BMG03_05790

15. Noradrenaline Oxidase, EC 1.4.3.4
   Arterenol + H2O + O2 -> NH3 + H2O2 + 3,4-Dihydroxymandelaldehyde  (cytosol)
   Genes: thw:BMG03_05790

16. Homogentisate 1,2-dioxygenase, EC 1.13.11.5
   O2 + Homogentisate -> 4-Maleylacetoacetate + H+  (cytosol)
   Genes: bpe:BP3134

Genes: bpe:BP3135, tro:trd_A0475, bpe:BP2532, bpe:BP1238, roa:Pd630_LPD00219, hol:HORIV_59410, das:Daes_0101, bbm:BN115_1745, bpe:BP3751, bpe:BP2601, bpe:BP0777, bpt:Bpet3517, thw:BMG03_05790, bpe:BP3134

Subsystem: Tyrosine metabolism